One subsystem of ModelinRefCondition_3mop_c (bgoli/cbmpy-dev), a genome-scale metabolic model of an organism or community that the file does not name: 10 reactions.
The model file names no subsystems; reactions are grouped by the subsystem or pathway that their identifiers have in BiGG, VMH, KEGG or MetaCyc, so a group may be only a fragment of its pathway.

1. Imidazole acetaldeyde dehydrogenase, EC 1.2.1.3
   NAD+ + H2O + Imidazole-4-acetaldehyde -> 2 H+ + NADH + Imidazole-4-acetate  (cytosol)

2. phosphoribosylpyrophosphate synthetase, EC 2.7.6.1
   ATP + alpha-D-Ribose 5-phosphate <-> H+ + AMP + 5-Phospho-alpha-D-ribose 1-diphosphate  (cytosol)

3. ATP phosphoribosyltransferase, EC 2.4.2.17
   ATP + 5-Phospho-alpha-D-ribose 1-diphosphate -> Diphosphate + 1-(5-Phosphoribosyl)-ATP  (cytosol)

4. phosphoribosyl-ATP pyrophosphatase, EC 3.6.1.31
   H2O + 1-(5-Phosphoribosyl)-ATP -> H+ + Diphosphate + 1-(5-Phosphoribosyl)-AMP  (cytosol)

5. phosphoribosyl-AMP cyclohydrolase, EC 3.5.4.19
   H2O + 1-(5-Phosphoribosyl)-AMP -> 1-(5-Phosphoribosyl)-5-[(5-phosphoribosylamino)methylideneamino]imidazole-4-carboxamide  (cytosol)

6. Imidazole-glycerol-3-phosphate synthase, EC 2.4.2.-, 4.1.3.-, 4.3.2.
   L-Glutamine + 5-[(5-phospho-1-deoxyribulos-1-ylamino)methylideneamino]-1-(5-phosphoribosyl)imidazole-4-carboxamide -> H+ + L-Glutamate + 5-Amino-1-(5-Phospho-D-ribosyl)imidazole-4-carboxamide + D-erythro-1-(Imidazol-4-yl)glycerol 3-phosphate  (cytosol)

7. imidazoleglycerol-phosphate dehydratase, EC 4.2.1.19
   D-erythro-1-(Imidazol-4-yl)glycerol 3-phosphate -> H2O + 3-(Imidazol-4-yl)-2-oxopropyl phosphate  (cytosol)

8. histidinol-phosphate transaminase, EC 2.6.1.9
   L-Glutamate + 3-(Imidazol-4-yl)-2-oxopropyl phosphate -> 2-Oxoglutarate + L-Histidinol phosphate  (cytosol)

9. histidinol-phosphatase, EC 3.1.3.15
   H2O + L-Histidinol phosphate -> Phosphate + L-Histidinol  (cytosol)

10. histidinol dehydrogenase, EC 1.1.1.23
   2 NAD+ + H2O + L-Histidinol -> 3 H+ + 2 NADH + L-Histidine  (cytosol)

Subsystem: Histidine metabolism